626937.26 (emmamglass/ProbioticsAndWomensHealth): D-Glutamine and D-glutamate metabolism
Organism: Christensenella minuta
3 reactions and 3 genes.
The model file names no subsystems; reactions are grouped by the subsystem or pathway that their identifiers have in BiGG, VMH, KEGG or MetaCyc, so a group may be only a fragment of its pathway.
The model names genes by KEGG entries, such as cmiu:B1H56_03200. These are probably homologs, not this organism's own genes.

1. Glutamate Racemase (rxn00193_c), EC 5.1.1.3
   L-Glutamate <-> D-Glutamate  (cytosol)
   Genes: cmiu:B1H56_03200

2. UDP-N-acetylmuramoyl-L-alanine:D-glutamate ligase(ADP-forming) (rxn02008_c), EC 6.3.2.9
   UDP-N-acetylmuramoyl-L-alanine + ATP + D-Glutamate -> UDP-N-acetylmuramoyl-L-alanyl-D-glutamate + ADP + Phosphate + H+  (cytosol)
   Genes: cmiu:B1H56_02905

3. UDP-N-acetylmuramate:L-alanine ligase (ADP-forming) (rxn02286_c), EC 6.3.2.8
   ATP + L-Alanine + UDP-MurNAc -> ADP + Phosphate + H+ + UDP-N-acetylmuramoyl-L-alanine  (cytosol)
   Genes: cmiu:B1H56_02425

Genes: cmiu:B1H56_03200, cmiu:B1H56_02905, cmiu:B1H56_02425